AGORA2 Prevotella histicola JCM 15637 DNF00424: Alanine and aspartate metabolism
Organism: Prevotella histicola JCM 15637 DNF00424
6 reactions and 6 genes.
Reactions are grouped by the subsystem they have in other AGORA2 strains.

- L-alanine ⇌ D-alanine in the cytoplasm. Alanine Racemase (EC 5.1.1.1), encoded by JCM15637_RS07670.
- 2 D-alanine + ATP → ADP + D-Alanyl-D-alanine + proton + hydrogenphosphate in the cytoplasm. D-alanine--D-alanine ligase (EC 6.3.2.4), no gene assigned.
- L-aspartate + ATP + Ammonium → AMP + L-asparagine + proton + Diphosphate in the cytoplasm. asparagine synthetase (EC 6.3.1.1), encoded by JCM15637_RS10355.
- L-asparagine + Water → L-aspartate + Ammonium in the cytoplasm. L-Asparagine Amidohydrolase / Cyanoamino Acid Metabolism / Nitrogen Metabolism Ec:3.5.1.1 Ec:3.5.1.38, encoded by JCM15637_RS04890.
- L-aspartate → Fumarate + Ammonium in the cytoplasm. L-aspartase (EC 4.3.1.1), encoded by JCM15637_RS04880.
- 2-Oxoglutarate + L-aspartate ⇌ L-glutamate + Oxaloacetate in the cytoplasm. Aspartate Transaminase (EC 2.6.1.1), encoded by JCM15637_RS02660 or JCM15637_RS11080.

Genes: JCM15637_RS07670, JCM15637_RS10355, JCM15637_RS04880, JCM15637_RS02660, JCM15637_RS11080, JCM15637_RS04890